Cardiolipin Biosynthesis CL(i-16:0/a-17:0/i-20:0/i-22:0) (PW436358)

Organism: Mus musculus
Category: Metabolic
Propagated by homology from PW375135

Description
Cardiolipin (CL) is an important component of the inner mitochondrial membrane where it constitutes about 20% of the total lipid composition. It is essential for the optimal function of numerous enzymes that are involved in mitochondrial energy metabolism (Wikipedia). Cardiolipin biosynthesis occurs mainly in the mitochondria, but there also exists an alternative synthesis route for CDP-diacylglycerol that takes place in the endoplasmic reticulum. This second route may supplement this pathway. All membrane-localized enzymes are coloured dark green in the image. First, dihydroxyacetone phosphate (or glycerone phosphate) from glycolysis is used by the cytosolic enzyme glycerol-3-phosphate dehydrogenase [NAD(+)] to synthesize sn-glycerol 3-phosphate. Second, the mitochondrial outer membrane enzyme glycerol-3-phosphate acyltransferase esterifies an acyl-group to the sn-1 position of sn-glycerol 3-phosphate to form 1-acyl-sn-glycerol 3-phosphate (lysophosphatidic acid or LPA). Third, the enzyme 1-acyl-sn-glycerol-3-phosphate acyltransferase converts LPA into phosphatidic acid (PA or 1,2-diacyl-sn-glycerol 3-phosphate) by esterifying an acyl-group to the sn-2 position of the glycerol backbone. PA is then transferred to the inner mitochondrial membrane to continue cardiolipin synthesis. Fourth, magnesium-dependent phosphatidate cytidylyltransferase catalyzes the conversion of PA into CDP-diacylglycerol. Fifth, CDP-diacylglycerol--glycerol-3-phosphate 3-phosphatidyltransferase synthesizes phosphatidylglycerophosphate (PGP). Sixth, phosphatidylglycerophosphatase and protein-tyrosine phosphatase dephosphorylates PGP to form phosphatidylglycerol (PG). Last, cardiolipin synthase catalyzes the synthesis of cardiolipin by transferring a phosphatidyl group from a second CDP-diacylglycerol to PG. It requires a divalent metal cation cofactor.

Reactions among these elements
1. Dihydroxyacetone phosphate + NADH => Glycerol 3-phosphate + NAD; enzyme: Glycerol-3-phosphate dehydrogenase [NAD(+)], cytoplasmic (Gpd1)

Proteins
Glycerol-3-phosphate dehydrogenase [NAD(+)], cytoplasmic (Gpd1, P13707); Glycerol-3-phosphate dehydrogenase [NAD(+)], cytoplasmic (Gpd1, Q5DTS5); 1-Acyl-sn-glycerol-3-phosphate acyltransferase epsilon (Agpat5, Q9D1E8); 1-acyl-sn-glycerol-3-phosphate acyltransferase epsilon (Agpat5, Q8CGN6); Phosphatidate cytidylyltransferase 2 (Cds2, Q99L43); Phosphatidate cytidylyltransferase 2 (Cds2, Q6NSU1); CDP-diacylglycerol--glycerol-3-phosphate 3-phosphatidyltransferase, mitochondrial (Pgs1, Q8BHF7); CDP-diacylglycerol--glycerol-3-phosphate 3-phosphatidyltransferase, mitochondrial (Pgs1, Q8R4R7); Phosphatidylglycerophosphatase and protein-tyrosine phosphatase 1 (Ptpmt1, Q66GT5); Phosphatidylglycerophosphatase and protein-tyrosine phosphatase 1 (Ptpmt1, Q9D622); Glycerol-3-phosphate acyltransferase; Cardiolipin synthase

Genes in the diagram
Gpam, Crls1

Metabolites
Anteisoheptadecanoyl-CoA; CDP-DG(i-16:0/a-17:0); CDP-DG(i-20:0/i-22:0); Coenzyme A; Cytidine monophosphate; Cytidine triphosphate; Dihydroxyacetone phosphate; Glycerol 3-phosphate; Hydrogen Ion; Isohexadecanoyl-CoA; NAD; NADH; PG(16:0/16:0); Phosphate; Pyrophosphate; Water